Alanine and aspartate metabolism in Prevotella albensis DSM 11370
Subsystem of AGORA 1.03 Prevotella albensis DSM 11370, a genome-scale metabolic model of Prevotella albensis DSM 11370. It holds 9 reactions and 10 genes.

1. Alanine Racemase, EC 5.1.1.1
   L-alanine ⇌ D-alanine  (cytosol)
   Genes: g.207235.CDS.1008

2. D-alanine--D-alanine ligase (EC 6.3.2.4)
   2 D-alanine + ATP → ADP + D-Alanyl-D-alanine + proton + hydrogenphosphate  (cytosol)
   Genes: unknown gene

3. Argininosuccinate Lyase, EC 4.3.2.1
   N(omega)-(L-Arginino)succinate ⇌ L-argininium(1+) + Fumarate  (cytosol)
   Genes: g.207235.CDS.191

4. Argininosuccinate Synthase, EC 6.3.4.5
   L-aspartate(1-) + ATP + L-citrulline → AMP + N(omega)-(L-Arginino)succinate + proton + Diphosphate  (cytosol)
   Genes: g.207235.CDS.2143

5. Asparagine Synthase (Glutamine-Hydrolysing), EC 6.3.5.4
   L-aspartate(1-) + ATP + L-glutamine + Water → AMP + L-asparagine + L-glutamate(1-) + proton + Diphosphate  (cytosol)
   Genes: g.207235.CDS.764

6. L-Asparagine Amidohydrolase / Cyanoamino Acid Metabolism / Nitrogen Metabolism Ec:3.5.1.1 Ec:3.5.1.38
   L-asparagine + Water → L-aspartate(1-) + Ammonium  (cytosol)
   Genes: g.207235.CDS.618

7. asparagine synthetase, EC 6.3.1.1, 6.3.5.4
   L-aspartate(1-) + ATP + Ammonium → AMP + L-asparagine + proton + Diphosphate  (cytosol)
   Genes: g.207235.CDS.39

8. L-aspartase, EC 4.3.1.1
   L-aspartate(1-) → Fumarate + Ammonium  (cytosol)
   Genes: g.207235.CDS.1932

9. Aspartate Transaminase, EC 2.6.1.1
   2-Oxoglutarate + L-aspartate(1-) ⇌ L-glutamate(1-) + Oxaloacetate  (cytosol)
   Genes: g.207235.CDS.1704 or g.207235.CDS.1587 or g.207235.CDS.475

Genes: g.207235.CDS.1008, g.207235.CDS.191, g.207235.CDS.2143, g.207235.CDS.764, g.207235.CDS.39, g.207235.CDS.1932, g.207235.CDS.1704, g.207235.CDS.1587, g.207235.CDS.475, g.207235.CDS.618